Aminosugar Metabolism in an organism or community that the file does not name
Subsystem of Bordbar2011_HumanErythrocyteMet_COBRA (SBRG/bigg_models_data), a genome-scale metabolic model of an organism or community that the file does not name. It holds 9 reactions and 14 genes.

- N-Acetyl-D-glucosamine ⇌ N-Acetyl-D-mannosamine in the cytoplasm. N-acetylglucosamine 2-epimerase (EC 5.1.3.8), encoded by Renbp.1.
- N-Acetylneuraminate ⇌ N-Acetyl-D-mannosamine + Pyruvate in the cytoplasm. N-Acetylneuraminate lyase (reversible), encoded by Nans.1.
- N-Acetyl-D-mannosamine + ATP → N-Acetyl-D-mannosamine 6-phosphate + ADP + H+ in the cytoplasm. N-acetyl-D-mannosamine kinase (EC 2.7.1.60), encoded by Nagk.1.
- N-Acetyl-D-mannosamine 6-phosphate + H2O + Phosphoenolpyruvate → N-Acetylneuraminate 9-phosphate + Phosphate in the cytoplasm. N-Acetylneuraminate 9-phosphate pyruvate-lyase (pyruvate-phosphorylating) (EC 2.5.1.57), encoded by Nans.1.
- N-Acetylneuraminate 9-phosphate + H2O → N-Acetylneuraminate + Phosphate in the cytoplasm. N-Acetylneuraminate 9-phosphate phosphohydrolase (EC 3.1.3.29), encoded by Nanp.1.
- N-Acetyl-D-glucosamine + ATP → N-Acetyl-D-glucosamine 6-phosphate + ADP + H+ in the cytoplasm. N-acetylglucosamine kinase (EC 2.7.1.59), encoded by Nagk.1.
- N-Acetyl-D-glucosamine 6-phosphate + H2O → Acetate + D-Glucosamine 6-phosphate in the cytoplasm. N-acetylglucosamine-6-phosphate deacetylase (EC 3.5.1.25), encoded by Cgi-14.1.
- D-Glucosamine 6-phosphate + H2O → D-Fructose 6-phosphate + Ammonium in the cytoplasm. glucosamine-6-phosphate deaminase (EC 3.5.99.6), encoded by Gnpda1.1.
- ATP + D-Glucosamine → ADP + D-Glucosamine 6-phosphate + H+ in the cytoplasm. hexokinase (D-glucosamine:ATP) (EC 2.7.1.1, 2.7.1.8), encoded by Hk1.3 or Hk1.2 or Hk1.5 or Flj22761.1 or Hk2.1 or Hk1.4 or Hk3.1 or Hk1.1.

Genes: Renbp.1, Nagk.1, Nans.1, Nanp.1, Cgi-14.1, Gnpda1.1, Hk1.3, Hk1.2, Hk1.5, Flj22761.1, Hk2.1, Hk1.4, Hk3.1, Hk1.1